SRR9221937.asm1 (Gibbons-Lab/2021_microbiome_course_data), a genome-scale metabolic model of an organism or community that the file does not name: subsystems with one or two reactions
The model file names no subsystems; reactions are grouped by the subsystem or pathway that their identifiers have in BiGG, VMH, KEGG or MetaCyc, so a group may be only a fragment of its pathway.

- (R)-Propane-1,2-diol => H2O + Propanal in the cytosol. R Propane 1 2 diol dehydratase, encoded by k141_107_37 and k141_107_38 and k141_107_39 and k141_107_40.
- CoA + NAD+ + Propanal => H+ + NADH + Propanoyl-CoA in the cytosol. Methylmalonate-semialdehyde dehydrogenase (propanol) (EC 1.2.1.87), encoded by k141_107_28.
Subsystem: 1 2 Propanediol Catabolism

- H+ + L-Lactaldehyde + NADPH <=> 1,3-Propanediol + NADP+ in the cytosol. 1,3-propanediol dehydrogenase, no gene assigned.
Subsystem: Alternate Carbon

- 2-Dehydropantoate <=> 3-Methyl-2-oxobutanoate + Formaldehyde in the cytosol. 2-dehydropantoate formaldehyde-lyase (3-methyl-2-oxobutanoate-forming) (EC 2.1.2.11, 4.1.2.12), no gene assigned.
Subsystem: Pantothenate and CoA biosynthesis

- CoA + 3-Oxoadipyl-CoA => Acetyl-CoA + Succinyl-CoA in the cytosol. 3-oxoadipyl-CoA thiolase (EC 2.3.1.16, 2.3.1.174), encoded by k141_167_17 or k141_30_15.
Subsystem: Benzoate degradation

- 4-Hydroxyphenylacetaldehyde + H2O + NAD+ <=> 4-Hydroxyphenylacetate + 2 H+ + NADH in the cytosol. Aldehyde dehydrogenase  4 hydroxyphenylacetaldehyde  NAD (EC 1.2.1.53), encoded by k141_155_39.
Subsystem: Aromatic Acid Breakdown

- Acetoacetyl-CoA + H+ + NADPH <=> (R)-3-Hydroxybutyryl-CoA + NADP+ in the cytosol. Acetoacetyl CoA reductase (EC 1.1.1.36), encoded by k141_139_2.
Subsystem: PHB byosynthesis

- N-Acetyl-D-glucosamine 6-phosphate <=> N-Acetyl-D-glucosamine 1-phosphate in the cytosol. Phosphoacetylglucosamine mutase (EC 5.4.2.3), encoded by k141_273_23.
Subsystem: Aminosugars metabolism

- H+ + Pyruvate + Thiamine diphosphate => CO2 + Hydroxy ethyl Thiamin diphosphate in the cytosol. Acetolactate synthase (EC 2.2.1.6), encoded by k141_46_48.
- ATP + Sedoheptulose 7-phosphate => ADP + Sedoheptulose 1,7-bisphosphate + H+ in the cytosol. Phosphofructokinase (s7p), encoded by k141_273_55.
Subsystem: Energy Production and Conversion

- FMN C17H19N4O9P + H2O => Phosphate + Riboflavin C17H20N4O6 in the cytosol. Acid phosphatase (FMN) (EC 3.1.3.102, 3.1.3.2), encoded by k141_107_47 or k141_230_29.
Subsystem: Riboflavin metabolism

- R Acetoin + CoA + NAD+ => Acetaldehyde + Acetyl-CoA + H+ + NADH in the cytosol. Acetoin dehydrogenase, encoded by (k141_46_48 and k141_46_49) or (k141_46_46 and k141_46_47 and k141_46_48 and k141_46_49).
Subsystem: Alternate Carbon, Butanediol Metabolism

- Adenosyl cobinamide + H2O <=> Adenosyl-cobyric acid + 1-Aminopropan-2-ol in the cytosol. MNXR85327 (EC 3.5.1.90), encoded by k141_77_21.
Subsystem: Vitamins & Cofactor Biosynthesis

- 2-Aminoethylphosphonate + Pyruvate => Phosphonoacetaldehyde + L-Alanine + H+ in the cytosol. 2 aminoethylphosphonate pyruvate transaminase (EC 2.6.1.37), no gene assigned.
Subsystem: aminophosphonate metabolism

- 5-amino-1-(5-phospho-D-ribosyl)imidazole + H2O => 4-Amino-5-hydroxymethyl-2-methylpyrimidine + Glycolaldehyde + 0.5 O2 + Phosphate in the cytosol. 4 amino 5 hydroxymethyl 2 methylpyrimidine synthetase, encoded by k141_264_45.
Subsystem: Coenzymes and prosthetic groups

- O Acetyl L homoserine + Hydrogen sulfide => Acetate + L-Homocysteine + H+ in the cytosol. O-aceytlhomoserine thiol lyase, encoded by k141_185_42.
Subsystem: Amino acid metabolism: Cysteine and Methionine metabolism

- 5-amino-1-(5-phospho-D-ribosyl)imidazole + CO2 <=> 5-amino-1-(5-phospho-D-ribosyl)imidazole-4-carboxylate + H+ in the cytosol. Phosphoribosylaminoimidazole carboxylase (EC 4.1.1.21), encoded by k141_145_3.
Subsystem: IMP Biosynthesis

- H2O + (S)-Methylmalonate semialdehyde + NAD+ <=> 2 H+ + Methylmalonate + NADH in the cytosol. ALDH_1, no gene assigned.
- Acetoacetate + Butanoyl-CoA => Acetoacetyl-CoA + Butyrate (n-C4:0) in the cytosol. BUTCT2, encoded by k141_167_18 and k141_167_19.
Subsystem: Lysine degradation

- 2-Demethylmenaquinone 8 + S-Adenosyl-L-methionine + H+ => S-Adenosyl-L-homocysteine + Menaquinol 8 in the cytosol. S-adenosylmethione:2-demthylmenaquinone methyltransferase (menaquinone 8), no gene assigned.
Subsystem: Ubiquinone Biosynthesis

- ATP + H+ + Pantetheine 4'-phosphate => Dephospho-CoA + Diphosphate in the cytosol. ATP:pantetheine-4'-phosphate adenylyltransferase (EC 2.7.7.3), encoded by k141_272_55.
Subsystem: Cofactor and Prosthetic Group Biosynthesis, Pantothenate and CoA Biosynthesis

- Adenosine 5'-phosphosulfate + Reduced thioredoxin => AMP + 2 H+ + Sulfite + Oxidized thioredoxin in the cytosol. Adenosine 5'-phosphosulfate reductase; (EC 1.8.4.10), encoded by k141_273_8 or k141_54_29.
- Methanethiol + 3 H2O + 3 NADP+ <=> 4 H+ + Methanesulfonate + 3 NADPH in the cytosol. Metanesulfonate reductase  NADPH2 (EC 1.8.2.2), no gene assigned.
Subsystem: Sulfur metabolism

- L-Arginine + H2O => Ornithine + Urea in the cytosol. Arginase (EC 3.5.3.1), encoded by k141_237_7.
Subsystem: Urea cycle/amino group metabolism

- L-Arginine [extracellular space] + Ornithine [cytosol] <=> L-Arginine [cytosol] + Ornithine [extracellular space]. Arginine/ornithine antiporter, encoded by k141_237_10.
Subsystem: ARG transport

- 2 Hydrogen peroxide => 2 H2O + O2 in the cytosol. Catalase (EC 1.11.1.21, 1.11.1.6), encoded by k141_238_3.
- 2 H+ + 2 Superoxide anion => Hydrogen peroxide + O2 in the cytosol. Superoxide dismutase (EC 1.15.1.1), encoded by k141_145_26 or k141_273_158.
Subsystem: ROS Detoxification

- Choline + FAD => Betaine aldehyde + FADH2 in the cytosol. Choline dehydrogenase  FAD dependent (EC 1.1.99.1), encoded by k141_232_70.
Subsystem: Other function

- Carbon monoxide + 2 Oxidized ferredoxin + H2O <=> CO2 + 2 Reduced ferredoxin + 2 H+ in the cytosol. MNXR26399, encoded by k141_167_21.
Subsystem: Carbon metabolism

- FAD + H2O + D-Methionine => 2-keto-4-methylthiobutyrate + FADH2 + Ammonium in the cytosol. D Amino acid dehydrogenase  D met, no gene assigned.
- FAD + H2O + D-Serine => FADH2 + Hydroxypyruvate + Ammonium in the cytosol. D Amino acid dehydrogenase  ser D, no gene assigned.
Subsystem: Alternate Carbon and Nitrogen source, D Amino acids Metabolism

- NADH + Orotate + H+ => (S)-Dihydroorotate + NAD+ in the cytosol. Dihydoorotic acid dehydrogenase (EC 1.3.1.14), encoded by k141_26_8.
Subsystem: Pyrimidine Biosynthesis

- 1,2-Dihydroxy-1,2-dihydrophenylacetyl-CoA + CoA + 2 H2O => (3S)-3-Hydroxyadipyl-CoA + Acetyl-CoA + Hydrogen + H+ in the cytosol. 1,2-Dihydroxy-1,2-dihydrophenylacetyl-CoA Hydratase/Isomerase/Ketothiolase complex, encoded by k141_30_15.
- (3S)-3-Hydroxyadipyl-CoA => Hydrogen + 3-Oxoadipyl-CoA in the cytosol. 3-hydroxyadipyl-CoA dehydrogenase, encoded by k141_237_23 and k141_237_24.
Subsystem: Phenylacetyl-CoA pathway

- 2,5-diketo-D-gluconate + H+ + NADPH => 2-Dehydro-D-gluconate + NADP+ in the cytosol. 2 5 diketo D gluconate reductase, no gene assigned.
- D-Glucuronate + H2O + NAD+ <=> D-Glucarate + 2 H+ + NADH in the cytosol. Glucoronate dehydrogenase, no gene assigned.
Subsystem: Alternate Carbon, Ascorbate and Aldarate Metabolism

- 2,3-diketo-5-methylthio-1-phosphopentane + H2O => 1,2-Dihydroxy-5-(methylthio)pent-1-en-3-one + Phosphate in the cytosol. Enolase-phosphatase E1 (EC 3.1.3.77), no gene assigned.
Subsystem: Methionine Salvage

- FADH2 + Menaquinone 8 => FAD + Menaquinol 8 in the cytosol. Menaquinone:FAD oxidoreductase, encoded by k141_237_27 or (k141_237_26 and k141_237_27).
Subsystem: Energy Metabolism

- Formate + NAD+ => CO2 + NADH in the cytosol. Formate dehydrogenase (EC 1.2.1.2), encoded by k141_62_26 and k141_62_27.
Subsystem: Methane metabolism

- Flavin mononucleotide reduced C17H21N4O9P + Hexanesulfonate + O2 => FMN C17H19N4O9P + H2O + H+ + Hexanal + Sulfite in the cytosol. FMN dependent monooxygenase  hexanesulfonate, no gene assigned.
- Flavin mononucleotide reduced C17H21N4O9P + O2 + Taurine => Aminoacetaldehyde C2H5NO + FMN C17H19N4O9P + H2O + H+ + Sulfite in the cytosol. FMN dependent monooxygenase  taurine, no gene assigned.
Subsystem: Phosphate and sulfur

- N1-(5-Phospho-D-ribosyl)glycinamide + H2O + 5,10-Methenyltetrahydrofolate => N2-Formyl-N1-(5-phospho-D-ribosyl)glycinamide + 2 H+ + 5,6,7,8-Tetrahydrofolate in the cytosol. FGFT_1, encoded by k141_255_74.
- S Aminomethyldihydrolipoylprotein CH6NS2X + 5,6,7,8-Tetrahydrofolate => Dihydrolipolprotein H2S2X + 5,10-Methylenetetrahydrofolate + Ammonium in the cytosol. Glycine cleavage complex (EC 2.1.2.10), encoded by k141_237_33 or k141_237_35 or (k141_237_34 and k141_237_35).
Subsystem: One carbon pool by folate

- FMN C17H19N4O9P + H+ + NADPH => Flavin mononucleotide reduced C17H21N4O9P + NADP+ in the cytosol. FMN reductase  NADPH dependent, no gene assigned.
Subsystem: Membrane bioenergetics

- Farnesyl diphosphate + Isopentenyl diphosphate => Geranylgeranyl diphosphate + Diphosphate in the cytosol. Farnesyltranstransferase (EC 2.5.1.29), encoded by k141_273_147 or k141_35_9.
Subsystem: Cholesterol metabolism

- Beta-1,3/1,4-glucan (Barley, n=4, Glc beta1->3,4 Glc) + 3 H2O => 4 D-Glucose in the cytosol. Glucan hydrolysis by beta-1,4- and beta-1,3 glucosidase, encoded by k141_254_11.
- Beta-1,3/1,4-glucan (Barley, n=6, Glc beta1->3,4 Glc) + 5 H2O => 6 D-Glucose in the cytosol. Glucan hydrolysis by beta-1,4- and beta-1,3 glucosidase, encoded by k141_254_11.
Subsystem: Glucan Metabolism

- 2 Reduced glutathione + Hydrogen peroxide => Oxidized glutathione + 2 H2O in the cytosol. Glutathione peridoxase (EC 1.11.1.9), encoded by k141_107_23.
Subsystem: Glutathione metabolism

- H+ + NADPH <=> Hydrogen + NADP+ in the cytosol. Bidirectional [NiFe] Hydrogenase (EC 1.12.1.3, 1.12.1.5), encoded by k141_62_27 and k141_62_30.
Subsystem: Hydrogen production

- 2 H+ + Hydroxylamine + NADH <=> H2O + NAD+ + Ammonium in the cytosol. Hydroxylamine reductase (EC 1.7.1.10, 1.7.99.1), encoded by k141_230_34.
- Nitrate + Reduced thioredoxin => H2O + Nitrite + Oxidized thioredoxin in the cytosol. NTRARz, encoded by k141_107_23.
Subsystem: Nitrite metabolism

- Mercaptopyruvate + Sulfite => Pyruvate + Thiosulfate in the cytosol. 3-Mercaptopyruvate:Cyanide Sulfurtransferase, no gene assigned.
Subsystem: Sulfite metabolism

- H+ [extracellular space] + Isocitrate [extracellular space] => H+ [cytosol] + Isocitrate [cytosol]. Isocitrate transport inout via proton symport, encoded by k141_213_24.
Subsystem: ICIT transport

- H2O + Diphosphate => 2 Phosphate + H+ in the cytosol. Inorganic diphosphatase, encoded by k141_159_3.
Subsystem: Inorganic polyphosphates metabolism

- Acetyl-CoA + 20 H+ + 7 Malonyl CoA + 14 NADPH => 7 CO2 + 8 CoA + 6 H2O + Hexadecanoate (n-C16:0) + 14 NADP+ in the cytosol. B-ketoacyl synthetase (palmitate, n-C16:0) (EC 2.3.1.41, 2.3.1.85), encoded by (k141_213_13 and k141_213_17) or (k141_213_15 and k141_213_16 and k141_213_17) or (k141_213_13 and k141_213_15 and k141_213_16 and k141_213_17 and k141_213_18 and k141_98_6).
Subsystem: Fatty acid elongation

- H2O + Laminaribiose => 2 D-Glucose in the cytosol. Laminaribiase, encoded by k141_254_11.
Subsystem: Laminarine Metabolism

- 2-C-methyl-D-erythritol 4-phosphate + CTP + H+ => 4-(cytidine 5'-diphospho)-2-C-methyl-D-erythritol + Diphosphate in the cytosol. 2-C-methyl-D-erythritol 4-phosphate cytidylyltransferase, encoded by k141_273_93.
Subsystem: Cofactor and Prosthetic Group Biosynthesis, Terpenoid backbone biosynthesis

- L-Methionine <=> D-Methionine in the cytosol. METRR, encoded by k141_237_8.
Subsystem: Cysteine and methionine metabolism

- CoA + Malonate semialdehyde + NAD+ => Acetyl-CoA + CO2 + NADH in the cytosol. Methylmalonate-semialdehyde dehydrogenase (malonic semialdehyde) (EC 1.2.1.18, 1.2.1.27), encoded by k141_107_28.
Subsystem: Inositol Metabolism

- 2 H+ + 5,10-Methylenetetrahydrofolate + NADPH => 5-Methyltetrahydrofolate + NADP+ in the cytosol. 5, 10 methylenetetrahydrofolate reductase NADPH (EC 1.5.1.20), encoded by k141_185_40.
Subsystem: Cofactor biosynthesis: Folate biosynthesis

- H+ + Nicotinate + 5-Phospho-alpha-D-ribose 1-diphosphate <=> Nicotinate D-ribonucleotide + Diphosphate in the cytosol. NAPRTase (rev) (EC 2.4.2.11), encoded by k141_97_5.
Subsystem: Nicotinate and nicotinamide metabolism

- Nitrite [cytosol] <=> Nitrite [extracellular space]. Nitrite transport, extracellular, encoded by k141_35_31.
- Zinc [extracellular space] => Zinc [cytosol]. Cation Diffusion Facilitator (Cdf) Tcdb:2.A.4.2.3, encoded by k141_137_2 or k141_212_5 or k141_68_3 or k141_76_8.
Subsystem: Channel-type facilitator

- L-Carnosine + H2O => Beta-Alanine + L-Histidine in the cytosol. Nalpha-(beta-alanyl)-L-histidine hydrolase IR, encoded by k141_237_39.
Subsystem: beta-Alanine metabolism

- 3 H+ [cytosol] + Menaquinone 6 [cytosol] + NADPH [cytosol] => 2 H+ [extracellular space] + Menaquinol 6 [cytosol] + NADP+ [cytosol]. NDH 1, encoded by k141_62_26.
Subsystem: Respiratory chain

- H+ + Ammonia <=> Ammonium in the cytosol. Ammomnium proton dissociation, spontaneous (no gene).
Subsystem: Other

- ATP + H2O => ADP + H+ + Phosphate in the cytosol. Nucleoside-triphosphatase (ATP) (EC 3.6.1.15, 3.6.1.3, 3.6.1.5, 3.6.1.8, 3.6.3.1, 3.6.3.10, 3.6.3.11, 3.6.3.12, 3.6.3.14, 3.6.3.15, 3.6.3.16, 3.6.3.17, 3.6.3.18, 3.6.3.19, 3.6.3.2, 3.6.3.20, 3.6.3.21, 3.6.3.22, 3.6.3.23, 3.6.3.24, 3.6.3.25, 3.6.3.26, 3.6.3.27, 3.6.3.28, 3.6.3.29, 3.6.3.3, 3.6.3.30, 3.6.3.31, 3.6.3.32, 3.6.3.33, 3.6.3.34, 3.6.3.35, 3.6.3.36, 3.6.3.37, 3.6.3.38, 3.6.3.39, 3.6.3.4, 3.6.3.40, 3.6.3.41, 3.6.3.42, 3.6.3.43, 3.6.3.44, 3.6.3.46, 3.6.3.47, 3.6.3.48, 3.6.3.49, 3.6.3.5, 3.6.3.50, 3.6.3.51, 3.6.3.52, 3.6.3.53, 3.6.3.54, 3.6.3.6, 3.6.3.7, 3.6.3.8, 3.6.3.9, 3.6.4.1, 3.6.4.10, 3.6.4.11, 3.6.4.12, 3.6.4.13, 3.6.4.2, 3.6.4.3, 3.6.4.4, 3.6.4.5, 3.6.4.6, 3.6.4.7, 3.6.4.8, 3.6.4.9), encoded by k141_273_69 or k141_77_39.
- ATP + H2O => ADP + H+ + Phosphate in the cytosol. ATP maintenance requirement (EC 3.6.1.15, 3.6.1.3, 3.6.1.5), no gene assigned.
Subsystem: Biomass and maintenance functions

- Dihydrosirohydrochlorin + NADP+ => H+ + NADPH + Sirohydrochlorin in the cytosol. PC2DHG, encoded by k141_77_32.
Subsystem: Porphyrin and chlorophyll metabolism

- H+ + Lipoamide + Pyruvate => S-Acetyldihydrolipoamide + CO2 in the cytosol. Pyruvate dehydrogenase (lipoamide) (EC 1.2.4.1), encoded by k141_46_46 or k141_46_48.
- S-Acetyldihydrolipoamide + CoA <=> Acetyl-CoA + Dihydrolipoamide in the cytosol. Pyruvate dehydrogenase (dihydrolipoamide) reversible (EC 2.3.1.12, 2.3.1.168), encoded by k141_46_47.
Subsystem: Gluconeogenesis

- Pyridoxamine + Pyruvate <=> L-Alanine + Pyridoxal in the cytosol. Pyridoxamine-pyruvic transaminase, no gene assigned.
Subsystem: Vitamin B6 metabolism

- H2O + O2 + Phenethylamine => Hydrogen peroxide + Ammonium + Phenylacetaldehyde in the cytosol. Phenethylamine oxidase (EC 1.4.3.21, 1.4.3.22, 1.4.3.4, 1.4.3.6), encoded by k141_190_33.
- Hydrogen + O2 + Phenylacetyl-CoA => 1,2-Dihydroxy-1,2-dihydrophenylacetyl-CoA in the cytosol. Phenylacetyl-CoA oxygenase/reductase, no gene assigned.
Subsystem: Phenylalanine metabolism

- H2O + Phenethylamine + Pyrroloquinoline-quinone => Ammonium + Phenylacetaldehyde + Reduced pyrroloquinoline-quinone in the periplasm. Phenethylamine pqq  oxidoreductase  deaminating, no gene assigned.
Subsystem: Aromatic Compounds Degradation, Phenylacetyl CoA Catabolom

- Phosphonoacetaldehyde + H2O + H+ + NAD+ => NADH + Phosphonoacetate in the cytosol. PHHL2, encoded by k141_155_39.
- H2O + Phosphonoacetate <=> Acetate + 3 H+ + Phosphate in the cytosol. PHHL, no gene assigned.
Subsystem: Phosphonate and phosphate metabolism

- D-Fructose 6-phosphate + Phosphate => Acetyl phosphate + D-Erythrose 4-phosphate + H2O in the cytosol. Phosphoketolase (fructose-6-phosphate utilizing), encoded by k141_250_13.
Subsystem: Calvin cycle/Pentose phosphate pathway

- D-4'-Phosphopantothenate + ATP + L-Cysteine => N-((R)-4-Phosphopantothenoyl)-L-cysteine + AMP + H+ + Diphosphate in the cytosol. 4'-Phosphopantothenate:L-cysteine ligase (EC 6.3.2.5), encoded by k141_152_2.
Subsystem: CoA Biosynthesis

- Alpha-D-Ribose 5-phosphate + Uracil => H2O + Pseudouridine 5 phosphate in the cytosol. Pseudouridylate synthase, encoded by k141_20_3 or k141_42_6.
Subsystem: Translation

- ATP + D-Ribulose => ADP + H+ + D-Ribulose 5-phosphate in the cytosol. D-ribulokinase (D-ribulose) (EC 2.7.1.16, 2.7.1.47), no gene assigned.
Subsystem: Pentose and glucuronate interconversions

- H2O + Thiamin monophosphate => Phosphate + Thiamin in the cytosol. Thiamin phosphatase (EC 3.1.3.2), no gene assigned.
- ATP + Thiamin => AMP + H+ + Thiamine diphosphate in the cytosol. Thiamine diphosphokinase (EC 2.7.6.2), encoded by k141_273_68.
Subsystem: Thiamine metabolism

- H2O + UDP-N-acetyl-D-glucosamine <=> N-Acetyl-D-mannosamine + H+ + UDP in the cytosol. UDP-N-acetyl-D-glucosamine 2-epimerase (Hydrolysis) (EC 3.2.1.183, 5.1.3.14, 5.1.3.7), encoded by k141_185_64 or k141_232_66.
- UDP-N-acetyl-D-glucosamine <=> UDP-N-acetyl-D-galactosamine in the cytosol. UDP-N-acetylglucosamine 4-epimerase (EC 5.1.3.2, 5.1.3.7), encoded by k141_230_23.
Subsystem: Aminosugar metabolism

- N-Acetyl-D-glucosamine 1-phosphate + UTP + H+ => Diphosphate + UDP-N-acetyl-D-glucosamine in the cytosol. UDP-N-acetylglucosamine diphosphorylase, encoded by k141_167_12.
- Phosphoenolpyruvate + UDP-N-acetyl-D-glucosamine => Phosphate + UDP-N-acetyl-3-O-(1-carboxyvinyl)-D-glucosamine in the cytosol. UDP-N-acetylglucosamine 1-carboxyvinyltransferase, encoded by k141_231_7.
Subsystem: Cell Wall/Membrane/Envelope Metabolism

- H+ + NADH + UDP-N-acetyl-3-O-(1-carboxyvinyl)-D-glucosamine => NAD+ + UDP-N-acetylmuramate in the cytosol. UAGHD, encoded by k141_226_16.
Subsystem: Amino sugar and nucleotide sugar metabolism